Path2Models BMID000000141652: Glucosinolate biosynthesis
Organism: Nitrobacter hamburgensis (strain X14 / DSM 10229)
3 reactions and 2 genes.
The model assigns no subsystems; reactions are grouped by the KEGG pathway of their KEGG reaction, so a group may be only a fragment of its pathway. Arrows are two-way because the pipeline did not curate directions.

reaction | equation | compartment | EC | gene rule | PMID
L-Valine:2-oxoglutarate aminotransferase | 3-methyl-2-oxobutanoate + L-glutamate ⇌ L-valine zwitterion + 2-oxoglutarate | intracellular | 2.6.1.42, 2.6.1.6 | Nham_3139 or MetaCyc_GHP7_3190_MONOMER | -
L-Isoleucine:2-oxoglutarate aminotransferase | 2-oxoglutarate + L-isoleucine zwitterion ⇌ (S)-3-methyl-2-oxovalerate + L-glutamate | intracellular | 2.6.1.42, 2.6.1.67 | Nham_3139 or MetaCyc_GHP7_3190_MONOMER | -
L-Leucine:2-oxoglutarate aminotransferase | 4-methyl-2-oxopentanoate + L-glutamate ⇌ L-leucine zwitterion + 2-oxoglutarate | intracellular | 2.6.1.42, 2.6.1.6, 2.6.1.67 | Nham_3139 or MetaCyc_GHP7_3190_MONOMER | -

Genes: Nham_3139, MetaCyc_GHP7_3190_MONOMER